MetaCyc:L-methionine biosynthesis II in an organism or community that the file does not name
Subsystem of Model Exported from COBRA Toolbox (emilpaulitz/PCM), a genome-scale metabolic model of an organism or community that the file does not name. It holds 4 reactions and 2 genes.

- Adenosine 5-triphosphate + Homoserine + 0.216857 prot_G00626 → Adenosine 5-diphosphate + H+, proton + O-Phosphohomoserine in the chloroplast. H-Ser kinase (EC 2.7.1.39), encoded by ATAre_6_2G17270. Rhea 13985, 13986; KEGG R01771; MetaNetX MNXR100737.
- 5-Methyltetrahydropteroyltri-L-glutamate + Homocysteine + 35.1426 prot_G01450 → L-Methionine + Tetrahydropteroyltri-L-glutamate in the chloroplast. 5-Methyltetrahydropteroyltri-L-glutamate:L-homocysteine S-methyltransferase (EC 2.1.1.14), encoded by ATAre_6_5G28430. Rhea 21196, 21197; KEGG R04405; MetaNetX MNXR145603.
- Dehydroalanine + 0.44804 prot_standard → 2-Iminopropanoate in the chloroplast. R11100 (EC 4.1.99.1, 4.1.99.2, 4.3.1.17, 4.3.3.8), no gene assigned. Rhea 40667, 40668; KEGG R11100; MetaNetX MNXR114400. Evidence and GPR from Uniprot or BRENDA
- H2O, water + 2-Iminopropanoate + 0.44804 prot_standard → Pyruvate + Ammonia in the chloroplast. 2-iminopropanoate aminohydrolase (EC 3.5.99.10, 4.1.99.1, 4.1.99.2, 4.3.1.17), no gene assigned. Rhea 40671, 40672; KEGG R11099; MetaNetX MNXR114399. Evidence and GPR from Uniprot or BRENDA

Genes: ATAre_6_2G17270, ATAre_6_5G28430